EMBL GEMs Butyrivibrio hungatei MB2003: Vitamins and Cofactor Biosynthesis
Organism: Butyrivibrio hungatei MB2003
3 reactions and 2 genes.
The model file names no subsystems; reactions are grouped by the subsystem or pathway that their identifiers have in BiGG, VMH, KEGG or MetaCyc, so a group may be only a fragment of its pathway.

1. 2C-methyl-D-erythritol 2,4 cyclodiphosphate dehydratase
   2-C-methyl-D-erythritol 2,4-cyclodiphosphate + H+ + Ferredoxin (reduced form 4:2) => 1-hydroxy-2-methyl-2-(E)-butenyl 4-diphosphate + H2O + Ferredoxin (oxidized form 4:2)  (cytosol)
   Genes: WP_071175617.1

2. 5,10-methylenetetrahydrofolate reductase (FADH2), EC 1.7.99.5
   FADH2 + H+ + 5,10-Methylenetetrahydrofolate => 5-Methyltetrahydrofolate + FAD  (cytosol)

3. Phosphopantothenate-cysteine ligase, EC 6.3.2.5
   D-4'-Phosphopantothenate + CTP + L-Cysteine => N-((R)-4-Phosphopantothenoyl)-L-cysteine + CDP + H+ + Phosphate  (cytosol)
   Genes: WP_071176900.1